Phenylalanine metabolism in [Clostridium] sp. CAG:288 (metagenomic species pangenome msp_0808)
Subsystem of Gut microbiome atlas model msp_0808, a genome-scale metabolic model of [Clostridium] sp. CAG:288 (metagenomic species pangenome msp_0808). It holds 4 reactions.
The model file names no subsystems; reactions are grouped by the subsystem or pathway that their identifiers have in BiGG, VMH, KEGG or MetaCyc, so a group may be only a fragment of its pathway.

reaction | equation | compartment | EC | gene rule | PMID
acetaldehyde:NAD+ oxidoreductase (CoA-acetylating) | NAD + CoA + Acetaldehyde -> NADH + Acetyl-CoA + H+ | cytosol | 1.2.1.10 | - | -
L-Phenylalanine:2-oxoglutarate aminotransferase | 2-Oxoglutarate + L-Phenylalanine <-> L-Glutamate + Phenylpyruvate | cytosol | 2.6.1.1, 2.6.1.1, 2.6.1.9, 2.6.1.5, 2.6.1.57, 2.6.1.58, 2.6.1.9 | - | -
Phenylpropanoate:NAD+ delta2-oxidoreductase | NADH + H+ + (E)-Cinnamate -> NAD + Phenylpropanoate | cytosol | 1.3.1.31 | - | -
Phenylacetate:CoA ligase | ATP + CoA + PACT -> PPi + AMP + Phenylacetyl-CoA | cytosol | 6.2.1.30 | - | -